Path2Models BMID000000141972: Carbon fixation pathways in prokaryotes
Organism: Halobacterium salinarum (strain ATCC 29341 / DSM 671 / R1)
26 reactions and 47 genes.
The model assigns no subsystems; reactions are grouped by the KEGG pathway of their KEGG reaction, so a group may be only a fragment of its pathway. Arrows are two-way because the pipeline did not curate directions.

1. Succinate:CoA ligase (ADP-forming), EC 6.2.1.4, 6.2.1.5
   ADP + phosphate + succinyl-CoA(5-) ⇌ CoA + succinate(2-) + ATP  (intracellular)
   Genes: sucC or sucD

2. Succinate:(acceptor) oxidoreductase, EC 1.3.5.1, 1.3.99.1
   H(+) + succinate(2-) + FAD ⇌ H(+) + FADH2 + fumarate(2-)  (intracellular)
   Genes: OE_RS05095 or OE_RS05100 or OE_RS05105 or sdhC

3. (S)-malate hydro-lyase (fumarate-forming), EC 4.2.1.2
   H2O + fumarate(2-) ⇌ (S)-malate  (intracellular)
   Genes: OE_RS05290 or MetaCyc_GJVF_1115_MONOMER

4. (S)-malate:NAD+ oxidoreductase, EC 1.1.1.299, 1.1.1.37, 1.1.1.38
   H(+) + NADH(2-) + oxaloacetate ⇌ NAD(+) + (S)-malate  (intracellular)
   Genes: mdh or MetaCyc_GJVF_1928_MONOMER

5. succinyl-CoA:malate CoA-transferase, EC 2.8.3.-
   succinyl-CoA(5-) + (S)-malate ⇌ (S)-malyl-CoA + succinate(2-)  (intracellular)
   Genes: sucC or sucD

6. (S)-3-Hydroxybutanoyl-CoA:NAD+ oxidoreductase, EC 1.1.1.157, 1.1.1.211, 1.1.1.35
   H(+) + NADH(2-) + acetoacetyl-CoA(4-) ⇌ (S)-3-hydroxybutanoyl-CoA(4-) + NAD(+)  (intracellular)
   Genes: OE_RS02680 or OE_RS05120

7. (S)-3-Hydroxybutanoyl-CoA hydro-lyase, EC 4.2.1.-, 4.2.1.116, 4.2.1.17, 4.2.1.55
   H2O + crotonoyl-CoA(4-) ⇌ (S)-3-hydroxybutanoyl-CoA(4-)  (intracellular)
   Genes: OE_RS05120

8. 5-methyltetrahydrofolate:NAD+ oxidoreductase, EC 1.5.1.20
   H(+) + NADH(2-) + (6R)-5,10-methylenetetrahydrofolate ⇌ 5-methyltetrahydrofolate(2-) + NAD(+)  (intracellular)

9. isocitrate hydro-lyase (cis-aconitate-forming), EC 4.2.1.3
   H2O + cis-aconitate(3-) ⇌ isocitrate(3-)  (intracellular)
   Genes: OE_RS10045

10. Isocitrate:NADP+ oxidoreductase (decarboxylating), EC 1.1.1.42
   CO(2) + 2-oxoglutarate + NADPH ⇌ NADP(+) + isocitrate(3-)  (intracellular)
   Genes: icd

11. 5,10-methylenetetrahydrofolate:NADP+ oxidoreductase, EC 1.5.1.5
   (6R)-5,10-methylenetetrahydrofolate + NADP(+) ⇌ (6R)-5,10-methenyltetrahydrofolate + NADPH  (intracellular)
   Genes: OE_RS05525 or MetaCyc_GJVF_1164_MONOMER

12. 5,10-Methenyltetrahydrofolate 5-hydrolase (decyclizing), EC 3.5.4.9, 6.3.4.3
   H2O + (6R)-5,10-methenyltetrahydrofolate ⇌ H(+) + 10-formyltetrahydrofolate(2-)  (intracellular)
   Genes: OE_RS05525 or MetaCyc_GJVF_1164_MONOMER

13. Formate:tetrahydrofolate ligase (ADP-forming), EC 3.5.4.9, 6.3.4.3
   ATP + formate + (6S)-5,6,7,8-tetrahydrofolate ⇌ 10-formyltetrahydrofolate(2-) + ADP + phosphate  (intracellular)
   Genes: OE_RS01600 or MetaCyc_GJVF_1164_MONOMER

14. citrate hydro-lyase (cis-aconitate-forming), EC 4.2.1.3, 4.2.1.4
   H2O + cis-aconitate(3-) ⇌ citrate  (intracellular)
   Genes: OE_RS10045 or MetaCyc_GJVF_2099_MONOMER

15. acetyl-CoA:oxaloacetate C-acetyltransferase [(pro-S)-carboxymethyl-forming, ADP-phosphorylating], EC 2.3.3.8, 4.1.3.6
   CoA + citrate + ATP ⇌ acetyl-CoA(4-) + oxaloacetate + ADP + phosphate  (intracellular)
   Genes: citZ or OE_RS02465 or MetaCyc_GJVF_530_MONOMER

16. Acetate:CoA ligase (AMP-forming), EC 6.2.1.1
   diphosphate(3-) + AMP + acetyl-CoA(4-) ⇌ CoA + acetate + ATP  (intracellular)
   Genes: OE_RS01880 or acs

17. ATP:acetate phosphotransferase, EC 2.7.2.1, 2.7.2.15
   acetyl phosphate(2-) + ADP ⇌ acetate + ATP  (intracellular)
   Genes: MetaCyc_GJVF_535_MONOMER

18. Acetyl-CoA:acetyl-CoA C-acetyltransferase, EC 2.3.1.16, 2.3.1.9
   CoA + acetoacetyl-CoA(4-) ⇌ 2 acetyl-CoA(4-)  (intracellular)
   Genes: OE_RS02660 or OE_RS03605

19. Acetyl-CoA:carbon-dioxide ligase (ADP-forming), EC 6.4.1.2
   H(+) + malonyl-CoA(5-) + ADP + phosphate ⇌ acetyl-CoA(4-) + ATP + bicarbonate  (intracellular)
   Genes: OE_RS05955

20. pyruvate:ferredoxin 2-oxidoreductase (CoA-acetylating), EC 1.2.7.-, 1.2.7.1
   H(+) + CO(2) + reduced ferredoxin + acetyl-CoA(4-) ⇌ CoA + oxidized ferredoxin + pyruvate  (intracellular)
   Genes: OE_RS00655 or OE_RS07465 or pdhA or OE_RS08625 or OE_RS08630 or lpdA or MetaCyc_GJVF_928_MONOMER or MetaCyc_GJVF_929_MONOMER

21. 2-oxoglutarate:ferredoxin oxidoreductase (decarboxylating), EC 1.2.7.3
   2 H(+) + CO(2) + 2 reduced ferredoxin + succinyl-CoA(5-) ⇌ CoA + 2 oxidized ferredoxin + 2-oxoglutarate  (intracellular)
   Genes: OE_RS01835 or OE_RS01840 or OE_RS04380 or OE_RS04385 or OE_RS00655 or lpdA

22. ATP:pyruvate,water phosphotransferase, EC 2.7.9.2
   H2O + pyruvate + ATP ⇌ 2 H(+) + AMP + phosphoenolpyruvate + phosphate  (intracellular)
   Genes: ppsA or pyk or MetaCyc_GJVF_289_MONOMER

23. phosphate:oxaloacetate carboxy-lyase (adding phosphate;phosphoenolpyruvate-forming), EC 4.1.1.31
   H(+) + oxaloacetate + phosphate ⇌ CO(2) + H2O + phosphoenolpyruvate  (intracellular)
   Genes: ppcA

24. acetyl-CoA:phosphate acetyltransferase, EC 2.3.1.8
   CoA + acetyl phosphate(2-) ⇌ acetyl-CoA(4-) + phosphate  (intracellular)
   Genes: MetaCyc_GJVF_775_MONOMER

25. (R)-Methylmalonyl-CoA CoA-carbonylmutase, EC 5.4.99.2
   succinyl-CoA(5-) ⇌ (R)-methylmalonyl-CoA(5-)  (intracellular)
   Genes: OE_RS01865 or OE_RS02565 or OE_RS02640

26. R05076
   H2O + mesaconyl-C1-CoA ⇌ (2R,3S)-β-methylmalyl-CoA  (intracellular)

Genes: OE_RS01880, acs, OE_RS01835, OE_RS01840, OE_RS04380, OE_RS04385, OE_RS00655, lpdA, sucC, sucD, OE_RS05290, MetaCyc_GJVF_1115_MONOMER, OE_RS10045, MetaCyc_GJVF_2099_MONOMER, mdh, MetaCyc_GJVF_1928_MONOMER, OE_RS02660, OE_RS03605, OE_RS01865, OE_RS02565, OE_RS02640, icd, ppcA, ppsA, pyk, MetaCyc_GJVF_289_MONOMER, OE_RS05095, OE_RS05100, OE_RS05105, sdhC, OE_RS05525, MetaCyc_GJVF_1164_MONOMER, OE_RS02680, OE_RS05120, OE_RS05955, OE_RS01600, OE_RS07465, pdhA, OE_RS08625, OE_RS08630, MetaCyc_GJVF_928_MONOMER, MetaCyc_GJVF_929_MONOMER, citZ, OE_RS02465, MetaCyc_GJVF_530_MONOMER, MetaCyc_GJVF_535_MONOMER, MetaCyc_GJVF_775_MONOMER